One subsystem of 1262748.0 (lanl/friendlyNets), a genome-scale metabolic model of Bacteroides sp. CAG:709: 7 reactions and 4 genes.
The model file names no subsystems; reactions are grouped by the subsystem or pathway that their identifiers have in BiGG, VMH, KEGG or MetaCyc, so a group may be only a fragment of its pathway.

1. ATP:D-tagatose-6-phosphate 1-phosphotransferase, EC 2.7.1.11, 2.7.1.144, 2.7.1.56
   D-Tagatose 6-phosphate + ATP → D-Tagatose 1,6-biphosphate + ADP + H+  (cytosol)
   Genes: CDA95367.1

2. UDPglucose 4-epimerase, EC 5.1.3.2
   UDP-glucose ⇌ UDP-galactose  (cytosol)
   Genes: CDA96527.1

3. a-galactosidase (stachyose), EC 3.2.1.22
   Stachyose + H2O → Galactose + Melitose  (cytosol)
   Genes: CDA94801.1

4. melibiose galactohydrolase, EC 3.2.1.22
   Melibiose + H2O ⇌ D-Glucose + Galactose  (cytosol)
   Genes: CDA94801.1

5. ATP:D-galactose 1-phosphotransferase, EC 2.7.1.6
   ATP + Galactose → D-Galactose 1-phosphate + ADP + H+  (cytosol)
   Genes: CDA95503.1

6. Raffinose galactohydrolase, EC 3.2.1.22
   Melitose + H2O → Sucrose + Galactose  (cytosol)
   Genes: CDA94801.1

7. rxn03838, EC 3.2.1.22
   Manninotriose + H2O → Galactose + Melibiose  (cytosol)
   Genes: CDA94801.1

Subsystem: Galactose metabolism